Skeletal Muscle ['T3(81437)'] (ACabbia/tissueModels-distance): EICOSANOID METABOLISM
Organism: an organism or community that the file does not name
92 reactions and 42 genes.
The model file names no subsystems; reactions are grouped by the subsystem or pathway that their identifiers have in BiGG, VMH, KEGG or MetaCyc, so a group may be only a fragment of its pathway.

reaction | equation | compartment | EC | gene rule | PMID
ALOX52: Arachidonate 5-lipoxygenase | 5(S)-HPETE(1-) → H2O + leukotriene A4(1-) | cytoplasm | 1.13.11.34 | HGNC:435 | -
LTA4H: Leukotriene A-4 hydrolase | H2O + leukotriene A4(1-) → leukotriene B4(1-) | cytoplasm | 3.3.2.6 | HGNC:6710 | -
RE3010C: RE3010 | leukotriene B4(1-) + NAD(1-) ⇌ 12-dehydro-leukotriene B4 + H+ + NADH(2-) | cytoplasm | - | HGNC:1548 or HGNC:1549 | -
RE3430C: RE3430 | 12-dehydro-leukotriene B4 + H+ + NADH(2-) ⇌ 10,11-dihydro-12-oxo-LTB4 + NAD(1-) | cytoplasm | - | HGNC:1548 | -
RE3432C: RE3432 | 10,11-dihydro-12-oxo-LTB4 + H+ + NADPH(4-) ⇌ 10,11-dihydro-leukotriene B4 + NADP(3-) | cytoplasm | - | HGNC:1548 or HGNC:1549 | -
RE1819C: RE1819 | 12-oxo-c-LTB3 + H+ + NADPH(4-) ⇌ 10,11-dihydro-12R-hydroxy-leukotriene C4 + NADP(3-) | cytoplasm | - | HGNC:1548 or HGNC:1549 | -
RE3307C: RE3307 | 6-trans-leukotriene B4 + NADP(3-) ⇌ 5-oxo-6-trans-leukotriene B4 + H+ + NADPH(4-) | cytoplasm | - | HGNC:1548 or HGNC:1549 | -
CBR2: Carbonyl reductase [NADPH] 1 | H+ + NADPH(4-) + prostaglandin E2(1-) → NADP(3-) + prostaglandin F2alpha(1-) | cytoplasm | 1.1.1.189 | HGNC:1548 | -
RE3502C: RE3502 | 5-HEPE + NADP(3-) ⇌ 5-oxo-EPE + H+ + NADPH(4-) | cytoplasm | - | HGNC:1548 or HGNC:1549 | -
RE3596C: RE3596 | 12-oxo-20-carboxy-leukotriene B4 + H+ + NADPH(4-) ⇌ 12-oxo-10,11-dihydro-20-COOH-LTB4 + NADP(3-) | cytoplasm | - | HGNC:1548 or HGNC:1549 | -
RE3597C: RE3597 | H+ + 20-hydroxy-20-oxoleukotriene B4(2-) + NADPH(4-) ⇌ 20-COOH-10,11-dihydro-LTB4 + NADP(3-) | cytoplasm | - | HGNC:1548 or HGNC:1549 | -
LTC4Sr: Leukotriene C4 synthase | glutathionate(1-) + leukotriene A4(1-) → leukotriene C4(2-) | endoplasmic reticulum | 4.4.1.20 | HGNC:6719 or HGNC:7063 or HGNC:7064 | -
GGT5r: Gamma-glutamyltransferase 5 | H2O + leukotriene C4(2-) ⇌ L-glutamate(1-) + leukotriene D4 | endoplasmic reticulum | 3.4.19.14 | HGNC:4260 | -
P450LTB4r: cytochrome p450 leukotriene B4 | 20-hydroxy-leukotriene B4(1-) + NADPH(4-) + 1.5 dioxygen → 2 H2O + 20-hydroxy-20-oxoleukotriene B4(2-) + NADP(3-) | endoplasmic reticulum | - | - | -
RE3012R: RE3012 | 20-oxoleukotriene B4 + H2O + NAD(1-) ⇌ 2 H+ + 20-hydroxy-20-oxoleukotriene B4(2-) + NADH(2-) | endoplasmic reticulum | - | HGNC:403 or HGNC:405 | -
RE3562R: RE3562 | ATP(4-) + coenzyme A(4-) + 20-hydroxy-20-oxoleukotriene B4(2-) ⇌ 20-CoA-20-oxo-leukotriene B4 + AMP(2-) + diphosphate(3-) | endoplasmic reticulum | - | HGNC:10996 or HGNC:16496 or HGNC:16526 or HGNC:3569 or HGNC:3570 or HGNC:3571 | -
RE3335R: RE3335 | 6,7-dihydro-5-oxo-12-epi-leukotriene B + ATP(4-) + coenzyme A(4-) ⇌ 5-oxo-12(R)-hydroxy-eicosa-8E,10E,14Z-trienoyl-CoA + AMP(2-) + diphosphate(3-) | endoplasmic reticulum | - | HGNC:10996 or HGNC:16496 or HGNC:16526 or HGNC:3569 or HGNC:3570 or HGNC:3571 | -
RE3345R: RE3345 | 6,7-dihydro-5-oxo-12-epi-leukotriene B + ATP(4-) + coenzyme A(4-) ⇌ 5-oxo-12(S)-hydroxy-eicosa-8E,10E,14Z-trienoyl-CoA + AMP(2-) + diphosphate(3-) | endoplasmic reticulum | - | HGNC:10996 or HGNC:16496 or HGNC:16526 or HGNC:3569 or HGNC:3570 or HGNC:3571 | -
RE3446R: RE3446 | 10,11-dihydro-12-epi-leukotriene B4 + ATP(4-) + coenzyme A(4-) ⇌ 10,11-dihydro-LTB4-CoA + AMP(2-) + diphosphate(3-) | endoplasmic reticulum | - | HGNC:10996 or HGNC:16496 or HGNC:16526 or HGNC:3569 or HGNC:3570 or HGNC:3571 | -
RE3011R: RE3011 | 20-hydroxy-leukotriene B4(1-) + NAD(1-) ⇌ 20-oxoleukotriene B4 + H+ + NADH(2-) | endoplasmic reticulum | - | - | -
PGDI: Prostaglandin-H2 D-isomerase [Precursor] | prostaglandin H2(1-) ⇌ prostaglandin D2(1-) | cytoplasm | 5.3.99.2 | HGNC:17890 or HGNC:9592 | -
PGDIr: Prostaglandin-H2 D-isomerase [Precursor] | prostaglandin H2(1-) ⇌ prostaglandin D2(1-) | endoplasmic reticulum | 5.3.99.2 | HGNC:17890 or HGNC:9592 | -
RE1818R: RE1818 | 12-dehydro-leukotriene B4 + glutathionate(1-) ⇌ 12-oxo-c-LTB3 | endoplasmic reticulum | - | HGNC:7061 or HGNC:7063 or HGNC:7064 | -
RE2051C: RE2051 | 1-lyso-2-arachidonoyl-phosphatidate + H2O ⇌ 2-arachidonoylglycerol + phosphate | cytoplasm | - | HGNC:9228 or HGNC:9229 | -
RE2051G: RE2051 | 1-lyso-2-arachidonoyl-phosphatidate + H2O ⇌ 2-arachidonoylglycerol + phosphate | Golgi apparatus | - | HGNC:9229 | -
RE2051R: RE2051 | 1-lyso-2-arachidonoyl-phosphatidate + H2O ⇌ 2-arachidonoylglycerol + phosphate | endoplasmic reticulum | - | HGNC:9229 | -
RE2360N: RE2360 | acetyl-CoA(4-) + leukotriene E4(1-) ⇌ N-acetyl-leukotriene E4 + coenzyme A(4-) + H+ | nucleus | - | HGNC:18704 | -
RE3010M: RE3010 | leukotriene B4(1-) + NAD(1-) ⇌ 12-dehydro-leukotriene B4 + H+ + NADH(2-) | mitochondrion | - | HGNC:16985 | -
RE1818M: RE1818 | 12-dehydro-leukotriene B4 + glutathionate(1-) ⇌ 12-oxo-c-LTB3 | mitochondrion | - | HGNC:16906 or HGNC:4643 or HGNC:7061 | -
RE1819M: RE1819 | 12-oxo-c-LTB3 + H+ + NADPH(4-) ⇌ 10,11-dihydro-12R-hydroxy-leukotriene C4 + NADP(3-) | mitochondrion | - | HGNC:16985 | -
RE3307M: RE3307 | 6E-12-epi-leukotriene B4 + NADP(3-) ⇌ 5-oxo-6E-12-epi-leukotriene B4 + H+ + NADPH(4-) | mitochondrion | - | HGNC:16985 | -
RE3432M: RE3432 | 10,11-dihydro-12-oxo-LTB4 + H+ + NADPH(4-) ⇌ 10,11-dihydro-12-epi-leukotriene B4 + NADP(3-) | mitochondrion | - | HGNC:16985 | -
RE3446M: RE3446 | 10,11-dihydro-12-epi-leukotriene B4 + ATP(4-) + coenzyme A(4-) ⇌ 10,11-dihydro-LTB4-CoA + AMP(2-) + diphosphate(3-) | mitochondrion | - | HGNC:16496 or HGNC:16526 or HGNC:3569 or HGNC:3570 or HGNC:3571 | -
RE3335M: RE3335 | 6,7-dihydro-5-oxo-12-epi-leukotriene B + ATP(4-) + coenzyme A(4-) ⇌ 5-oxo-12(R)-hydroxy-eicosa-8E,10E,14Z-trienoyl-CoA + AMP(2-) + diphosphate(3-) | mitochondrion | - | HGNC:16496 or HGNC:16526 or HGNC:3569 or HGNC:3570 or HGNC:3571 | -
RE3345M: RE3345 | 6,7-dihydro-5-oxo-12-epi-leukotriene B + ATP(4-) + coenzyme A(4-) ⇌ 5-oxo-12(S)-hydroxy-eicosa-8E,10E,14Z-trienoyl-CoA + AMP(2-) + diphosphate(3-) | mitochondrion | - | HGNC:16496 or HGNC:16526 or HGNC:3569 or HGNC:3570 or HGNC:3571 | -
RE3562M: RE3562 | ATP(4-) + coenzyme A(4-) + 20-hydroxy-20-oxoleukotriene B4(2-) ⇌ 20-CoA-20-oxo-leukotriene B4 + AMP(2-) + diphosphate(3-) | mitochondrion | - | HGNC:16496 or HGNC:16526 or HGNC:3569 or HGNC:3570 or HGNC:3571 | -
RE3596M: RE3596 | 12-oxo-20-carboxy-leukotriene B4 + H+ + NADPH(4-) ⇌ 12-oxo-10,11-dihydro-20-COOH-LTB4 + NADP(3-) | mitochondrion | - | HGNC:16985 | -
RE3597M: RE3597 | H+ + 20-hydroxy-20-oxoleukotriene B4(2-) + NADPH(4-) ⇌ 20-COOH-10,11-dihydro-LTB4 + NADP(3-) | mitochondrion | - | HGNC:16985 | -
RE3011M: RE3011 | 20-hydroxy-leukotriene B4(1-) + NAD(1-) ⇌ 20-oxoleukotriene B4 + H+ + NADH(2-) | mitochondrion | - | HGNC:16354 | -
RE3012M: RE3012 | 20-oxoleukotriene B4 + H2O + NAD(1-) ⇌ 2 H+ + 20-hydroxy-20-oxoleukotriene B4(2-) + NADH(2-) | mitochondrion | - | HGNC:404 or HGNC:407 or HGNC:877 | -
RE3338M: RE3338 | 3(S),12(R)-dihydroxy-5-oxo-eicosa-8E,10E,14Z-trienoyl-CoA + NAD(1-) ⇌ 3,5-dioxo-12(R)-hydroxy-eicosa-8E,10E,14Z-trienoyl-CoA + H+ + NADH(2-) | mitochondrion | - | HGNC:3247 or HGNC:4799 or HGNC:4800 or HGNC:5213 | -
RE3336M: RE3336 | 3,5-dioxo-12(R)-hydroxy-eicosa-8E,10E,14Z-trienoyl-CoA + coenzyme A(4-) ⇌ 3-oxo-10(R)-hydroxy-octadeca-6E,8E,12Z-trienoyl-CoA + acetyl-CoA(4-) | mitochondrion | - | HGNC:4801 or HGNC:4803 or HGNC:83 | -
RE3339M: RE3339 | 3-oxo-10(R)-hydroxy-octadeca-6E,8E,12Z-trienoyl-CoA + H2O ⇌ 3-oxo-10(R)-hydroxy-octadeca-6E,8E,12Z-trienoate + coenzyme A(4-) + H+ | mitochondrion | - | HGNC:18431 or HGNC:24157 | -
RE3342M: RE3342 | 3,5-dioxo-12(S)-hydroxy-eicosa-8E,10E,14Z-trienoyl-CoA + coenzyme A(4-) ⇌ 3-oxo-10(S)-hydroxy-octadeca-6E,8E,12Z-trienoyl-CoA + acetyl-CoA(4-) | mitochondrion | - | HGNC:4801 or HGNC:4803 or HGNC:83 | -
RE3343M: RE3343 | 3-oxo-10(S)-hydroxy-octadeca-6E,8E,12Z-trienoyl-CoA + H2O ⇌ 3-oxo-10(S)-hydroxy-octadeca-6E,8E,12Z-trienoate + coenzyme A(4-) + H+ | mitochondrion | - | HGNC:18431 or HGNC:24157 | -
RE3443M: RE3443 | 3-oxo-5(S),12(R)-dihydroxy-eicosa-8-trans-6,14-cis-trienoyl-CoA + coenzyme A(4-) ⇌ 3(S),10(R)-OH-octadeca-6-trans-4,12-cis-trienoyl-CoA + acetyl-CoA(4-) | mitochondrion | - | HGNC:4801 or HGNC:4803 or HGNC:83 | -
RE3444M: RE3444 | 3(S),10(R)-OH-octadeca-6-trans-4,12-cis-trienoyl-CoA + H2O ⇌ 3(S),10(R)-OH-octadeca-6-trans-4,12-cis-trienoate + coenzyme A(4-) + H+ | mitochondrion | - | HGNC:18431 or HGNC:24157 | -
RE3559M: RE3559 | 18,20-dioxo-20-CoA-leukotriene B4 + coenzyme A(4-) ⇌ 18-CoA-18-oxo-dinorleukotriene B4 + acetyl-CoA(4-) | mitochondrion | - | HGNC:4801 or HGNC:4803 or HGNC:83 | -
RE3560M: RE3560 | 18-CoA-18-oxo-dinorleukotriene B4 + H2O ⇌ omega-carboxy-trinor-leukotriene B4 + coenzyme A(4-) + H+ | mitochondrion | - | HGNC:18431 or HGNC:24157 | -
RE3340M: RE3340 | 3(S),12(S)-dihydroxy-5-oxo-eicosa-8E,10E,14Z-trienoyl-CoA + NAD(1-) ⇌ 3,5-dioxo-12(S)-hydroxy-eicosa-8E,10E,14Z-trienoyl-CoA + H+ + NADH(2-) | mitochondrion | - | HGNC:3247 or HGNC:4799 or HGNC:4800 or HGNC:5213 | -
RE3448M: RE3448 | 3(S),5(S),12(R)-trihydroxy-eicosa-8-trans-6,14-cis-trienoyl-CoA + NAD(1-) ⇌ 3-oxo-5(S),12(R)-dihydroxy-eicosa-8-trans-6,14-cis-trienoyl-CoA + H+ + NADH(2-) | mitochondrion | - | HGNC:3247 or HGNC:4799 or HGNC:4800 or HGNC:5213 | -
RE3564M: RE3564 | 20-CoA-20-oxo-18R-hydroxyleucotriene B4 + NAD(1-) ⇌ 18,20-dioxo-20-CoA-leukotriene B4 + H+ + NADH(2-) | mitochondrion | - | HGNC:3247 or HGNC:4799 or HGNC:4800 or HGNC:5213 | -
RE3335X: RE3335 | 6,7-dihydro-5-oxo-12-epi-leukotriene B + ATP(4-) + coenzyme A(4-) ⇌ 5-oxo-12(R)-hydroxy-eicosa-8E,10E,14Z-trienoyl-CoA + AMP(2-) + diphosphate(3-) | peroxisome | - | HGNC:10996 or HGNC:16496 or HGNC:16526 or HGNC:3569 or HGNC:3570 or HGNC:3571 | -
RE3345X: RE3345 | 6,7-dihydro-5-oxo-12-epi-leukotriene B + ATP(4-) + coenzyme A(4-) ⇌ 5-oxo-12(S)-hydroxy-eicosa-8E,10E,14Z-trienoyl-CoA + AMP(2-) + diphosphate(3-) | peroxisome | - | HGNC:10996 or HGNC:16496 or HGNC:16526 or HGNC:3569 or HGNC:3570 or HGNC:3571 | -
RE3446X: RE3446 | 10,11-dihydro-12-epi-leukotriene B4 + ATP(4-) + coenzyme A(4-) ⇌ 10,11-dihydro-LTB4-CoA + AMP(2-) + diphosphate(3-) | peroxisome | - | HGNC:10996 or HGNC:16496 or HGNC:16526 or HGNC:3569 or HGNC:3570 or HGNC:3571 | -
RE3562X: RE3562 | ATP(4-) + coenzyme A(4-) + 20-hydroxy-20-oxoleukotriene B4(2-) ⇌ 20-CoA-20-oxo-leukotriene B4 + AMP(2-) + diphosphate(3-) | peroxisome | - | HGNC:10996 or HGNC:16496 or HGNC:16526 or HGNC:3569 or HGNC:3570 or HGNC:3571 | -
RE3577X: RE3577 | 20-COOH-leukotriene E4 + ATP(4-) + coenzyme A(4-) ⇌ CoA-20-COOH-LTE4 + AMP(2-) + diphosphate(3-) | peroxisome | - | HGNC:10996 or HGNC:16496 or HGNC:16526 or HGNC:3569 or HGNC:3570 or HGNC:3571 | -
RE3337M: RE3337 | 5-oxo-12(R)-hydroxy-eicosa-2E,8E,10E,14Z-tetraenoyl-CoA + H2O ⇌ 3(S),12(R)-dihydroxy-5-oxo-eicosa-8E,10E,14Z-trienoyl-CoA | mitochondrion | - | HGNC:3151 or HGNC:3247 or HGNC:4801 or HGNC:4803 | -
RE3344M: RE3344 | 5-oxo-12(S)-hydroxy-eicosa-2E,8E,10E,14Z-tetraenoyl-CoA + H2O ⇌ 3(S),12(S)-dihydroxy-5-oxo-eicosa-8E,10E,14Z-trienoyl-CoA | mitochondrion | - | HGNC:3151 or HGNC:3247 or HGNC:4801 or HGNC:4803 | -
RE3447M: RE3447 | 5(S),12(R)-dihydroxy-eicosa-2,8-trans-6,14-cis-tetraenoyl-CoA + H2O ⇌ 3(S),5(S),12(R)-trihydroxy-eicosa-8-trans-6,14-cis-trienoyl-CoA | mitochondrion | - | HGNC:3151 or HGNC:3247 or HGNC:4801 or HGNC:4803 | -
RE3496N: RE3496 | PGH3 + H+ ⇌ prostaglandin E3 | nucleus | - | HGNC:16049 | -
RE3500R: RE3500 | 5(S),6(S)-epoxy-15(R)-HEPE + H2O ⇌ 15-epi-lipoxin B5 | endoplasmic reticulum | - | HGNC:3401 | -
RE3532M: RE3532 | 9-deoxy-delta12-PGD2 + glutathionate(1-) ⇌ S-(9-deoxy-delta12-PGD2)-glutathione | mitochondrion | - | HGNC:16906 or HGNC:4643 or HGNC:7061 | -
RE3532R: RE3532 | 9-deoxy-delta12-PGD2 + glutathionate(1-) ⇌ S-(9-deoxy-delta12-PGD2)-glutathione | endoplasmic reticulum | - | HGNC:7061 or HGNC:7063 or HGNC:7064 | -
RE3533M: RE3533 | prostaglandin J2 + glutathionate(1-) ⇌ S-(PGJ2)-glutathione | mitochondrion | - | HGNC:16906 or HGNC:4643 or HGNC:7061 | -
RE3533R: RE3533 | prostaglandin J2 + glutathionate(1-) ⇌ S-(PGJ2)-glutathione | endoplasmic reticulum | - | HGNC:7061 or HGNC:7063 or HGNC:7064 | -
RE3534M: RE3534 | delta12-Prostaglandin J2 + glutathionate(1-) ⇌ S-(9-deoxy-delta9,12-PGD2)-glutathione | mitochondrion | - | HGNC:16906 or HGNC:4643 or HGNC:7061 | -
RE3534R: RE3534 | delta12-Prostaglandin J2 + glutathionate(1-) ⇌ S-(9-deoxy-delta9,12-PGD2)-glutathione | endoplasmic reticulum | - | HGNC:7061 or HGNC:7063 or HGNC:7064 | -
RE3554M: RE3554 | prostaglandin A2 + glutathionate(1-) ⇌ S-(PGA2)-glutathione + H+ | mitochondrion | - | HGNC:16906 or HGNC:4643 or HGNC:7061 | -
RE3554R: RE3554 | prostaglandin A2 + glutathionate(1-) ⇌ S-(PGA2)-glutathione + H+ | endoplasmic reticulum | - | HGNC:7061 or HGNC:7063 or HGNC:7064 | -
RE3557M: RE3557 | prostaglandin A1(1-) + glutathionate(1-) ⇌ S-(PGA1)-glutathione | mitochondrion | - | HGNC:16906 or HGNC:4643 or HGNC:7061 | -
RE3557R: RE3557 | prostaglandin A1(1-) + glutathionate(1-) ⇌ S-(PGA1)-glutathione | endoplasmic reticulum | - | HGNC:7061 or HGNC:7063 or HGNC:7064 | -
RE3563M: RE3563 | 18E-20-oxo-20-CoA-LTB4 + H2O ⇌ 20-CoA-20-oxo-18R-hydroxyleucotriene B4 | mitochondrion | - | HGNC:3151 or HGNC:3247 or HGNC:4801 or HGNC:4803 | -
RE3575X: RE3575 | CoA-20-COOH-18-oxo-LTE4 + coenzyme A(4-) ⇌ CoA-omega-COOH-dinor-LTE4 + acetyl-CoA(4-) | peroxisome | - | HGNC:82 | -
RE3336X: RE3336 | 3,5-dioxo-12(R)-hydroxy-eicosa-8E,10E,14Z-trienoyl-CoA + coenzyme A(4-) ⇌ 3-oxo-10(R)-hydroxy-octadeca-6E,8E,12Z-trienoyl-CoA + acetyl-CoA(4-) | peroxisome | - | HGNC:82 | -
RE3342X: RE3342 | 3,5-dioxo-12(S)-hydroxy-eicosa-8E,10E,14Z-trienoyl-CoA + coenzyme A(4-) ⇌ 3-oxo-10(S)-hydroxy-octadeca-6E,8E,12Z-trienoyl-CoA + acetyl-CoA(4-) | peroxisome | - | HGNC:82 | -
RE3443X: RE3443 | 3-oxo-5(S),12(R)-dihydroxy-eicosa-8-trans-6,14-cis-trienoyl-CoA + coenzyme A(4-) ⇌ 3(S),10(R)-OH-octadeca-6-trans-4,12-cis-trienoyl-CoA + acetyl-CoA(4-) | peroxisome | - | HGNC:82 | -
RE3559X: RE3559 | 18,20-dioxo-20-CoA-leukotriene B4 + coenzyme A(4-) ⇌ 18-CoA-18-oxo-dinorleukotriene B4 + acetyl-CoA(4-) | peroxisome | - | HGNC:82 | -
RE1818X: RE1818 | 12-dehydro-leukotriene B4 + glutathionate(1-) ⇌ 12-oxo-c-LTB3 | peroxisome | - | HGNC:16906 | -
RE1819X: RE1819 | 12-oxo-c-LTB3 + H+ + NADPH(4-) ⇌ 10,11-dihydro-12R-hydroxy-leukotriene C4 + NADP(3-) | peroxisome | - | HGNC:16985 | -
RE3307X: RE3307 | 6E-12-epi-leukotriene B4 + NADP(3-) ⇌ 5-oxo-6E-12-epi-leukotriene B4 + H+ + NADPH(4-) | peroxisome | - | HGNC:16985 | -
RE3432X: RE3432 | 10,11-dihydro-12-oxo-LTB4 + H+ + NADPH(4-) ⇌ 10,11-dihydro-12-epi-leukotriene B4 + NADP(3-) | peroxisome | - | HGNC:16985 | -
RE3502X: RE3502 | 5-HEPE + NADP(3-) ⇌ 5-oxo-EPE + H+ + NADPH(4-) | peroxisome | - | HGNC:16985 | -
RE3596X: RE3596 | 12-oxo-20-carboxy-leukotriene B4 + H+ + NADPH(4-) ⇌ 12-oxo-10,11-dihydro-20-COOH-LTB4 + NADP(3-) | peroxisome | - | HGNC:16985 | -
RE3597X: RE3597 | H+ + 20-hydroxy-20-oxoleukotriene B4(2-) + NADPH(4-) ⇌ 20-COOH-10,11-dihydro-LTB4 + NADP(3-) | peroxisome | - | HGNC:16985 | -
RE3010X: RE3010 | leukotriene B4(1-) + NAD(1-) ⇌ 12-dehydro-leukotriene B4 + H+ + NADH(2-) | peroxisome | - | HGNC:16985 | -
RE3338X: RE3338 | 3(S),12(R)-dihydroxy-5-oxo-eicosa-8E,10E,14Z-trienoyl-CoA + NAD(1-) ⇌ 3,5-dioxo-12(R)-hydroxy-eicosa-8E,10E,14Z-trienoyl-CoA + H+ + NADH(2-) | peroxisome | - | HGNC:3247 or HGNC:5213 | -
RE3340X: RE3340 | 3(S),12(S)-dihydroxy-5-oxo-eicosa-8E,10E,14Z-trienoyl-CoA + NAD(1-) ⇌ 3,5-dioxo-12(S)-hydroxy-eicosa-8E,10E,14Z-trienoyl-CoA + H+ + NADH(2-) | peroxisome | - | HGNC:3247 or HGNC:5213 | -
RE3448X: RE3448 | 3(S),5(S),12(R)-trihydroxy-eicosa-8-trans-6,14-cis-trienoyl-CoA + NAD(1-) ⇌ 3-oxo-5(S),12(R)-dihydroxy-eicosa-8-trans-6,14-cis-trienoyl-CoA + H+ + NADH(2-) | peroxisome | - | HGNC:3247 or HGNC:5213 | -
RE3564X: RE3564 | 20-CoA-20-oxo-18R-hydroxyleucotriene B4 + NAD(1-) ⇌ 18,20-dioxo-20-CoA-leukotriene B4 + H+ + NADH(2-) | peroxisome | - | HGNC:3247 or HGNC:5213 | -
RE3572X: RE3572 | CoA-20-COOH-18-oxo-LTE4 + H+ + NADH(2-) ⇌ 18(R)-hydroxy-20-oxo-20-CoA-LTE4 + NAD(1-) | peroxisome | - | HGNC:3247 or HGNC:5213 | -
RE3573X: RE3573 | 16,18-oxo-18-CoA-dinor-LTE4 + H+ + NADH(2-) ⇌ 16(S)-hydroxy-18-oxo-18-CoA-LTE4 + NAD(1-) | peroxisome | - | HGNC:3247 or HGNC:5213 | -